One subsystem of AGORA 1.03 Varibaculum cambriense DSM 15806, a genome-scale metabolic model of Varibaculum cambriense DSM 15806: 3 reactions and 2 genes.

reaction | equation | compartment | EC | gene rule | PMID
Cytidine Deaminase | Cytidine + H2O + H+ -> Ammonium + Uridine | cytosol | 3.5.4.5 | g.207318.CDS.1110 | -
Deoxycytidine Deaminase | Deoxycytidine + H2O + H+ -> Deoxyuridine + Ammonium | cytosol | 3.5.4.5 | g.207318.CDS.1110 | -
DUTP Diphosphatase | dUTP + H2O -> dUMP + H+ + Diphosphate | cytosol | 3.6.1.-, 3.6.1.23, 3.6.1.9 | g.207318.CDS.44 | -

Subsystem: Pyrimidine catabolism